# Cardiolipin Biosynthesis CL(18:4(6Z,9Z,12Z,15Z)/18:0/20:5(5Z,8Z,11Z,14Z,17Z)/22:6(4Z,7Z,10Z,13Z,16Z,19Z)) (SMP0660170)

Organism: Rattus norvegicus
Category: Metabolite Pathway / Metabolic

## Summary
Cardiolipin (CL) is an important component of the inner mitochondrial membrane where it constitutes about 20% of the total lipid composition. It is essential for the optimal function of numerous enzymes that are involved in mitochondrial energy metabolism (Wikipedia). Cardiolipin biosynthesis occurs mainly in the mitochondria, but there also exists an alternative synthesis route for CDP-diacylglycerol that takes place in the endoplasmic reticulum. This second route may supplement this pathway. All membrane-localized enzymes are coloured dark green in the image. First, dihydroxyacetone phosphate (or glycerone phosphate) from glycolysis is used by the cytosolic enzyme glycerol-3-phosphate dehydrogenase [NAD(+)] to synthesize sn-glycerol 3-phosphate. Second, the mitochondrial outer membrane enzyme glycerol-3-phosphate acyltransferase esterifies an acyl-group to the sn-1 position of sn-glycerol 3-phosphate to form 1-acyl-sn-glycerol 3-phosphate (lysophosphatidic acid or LPA). Third, the enzyme 1-acyl-sn-glycerol-3-phosphate acyltransferase converts LPA into phosphatidic acid (PA or 1,2-diacyl-sn-glycerol 3-phosphate) by esterifying an acyl-group to the sn-2 position of the glycerol backbone. PA is then transferred to the inner mitochondrial membrane to continue cardiolipin synthesis. Fourth, magnesium-dependent phosphatidate cytidylyltransferase catalyzes the conversion of PA into CDP-diacylglycerol. Fifth, CDP-diacylglycerol--glycerol-3-phosphate 3-phosphatidyltransferase synthesizes phosphatidylglycerophosphate (PGP). Sixth, phosphatidylglycerophosphatase and protein-tyrosine phosphatase dephosphorylates PGP to form phosphatidylglycerol (PG). Last, cardiolipin synthase catalyzes the synthesis of cardiolipin by transferring a phosphatidyl group from a second CDP-diacylglycerol to PG. It requires a divalent metal cation cofactor.

## References
PMID 15057822, PMID 22673903, PMID 15489334, PMID 15632090